minNW_allOutput (diCenzo-GC/Tn-Core): Nicotinate and nicotinamide metabolism
Organism: an organism or community that the file does not name
6 reactions and 7 genes.
The model file names no subsystems; reactions are grouped by the subsystem or pathway that their identifiers have in BiGG, VMH, KEGG or MetaCyc, so a group may be only a fragment of its pathway.

1. L-aspartate oxidase, EC 1.4.3.16
   O2 + L-Aspartate → H+ + H2O2 + Iminoaspartate  (cytosol)
   Genes: smc02599
   Note: PROTEIN_ASSOCIATION:nadB;KEGG_RID:R00481;PROTEIN_CLASS:1.4.3.16

2. quinolinate synthase, EC 2.5.1.72
   Glycerone-phosphate + Iminoaspartate → H+ + 2 H2O + Phosphate + Quinolinate  (cytosol)
   Genes: smc02601
   Note: PROTEIN_ASSOCIATION:nadA;KEGG_RID:R04292

3. Nicotinate-nucleotide:pyrophosphate phosphoribosyltransferase, EC 2.4.2.19
   2 H+ + Quinolinate + PRPP → CO2 + PPi + Nicotinate ribonucleotide  (cytosol)
   Genes: smc02598
   Note: PROTEIN_ASSOCIATION:nadC;KEGG_RID:R03348;PROTEIN_CLASS:2.4.2.19

4. ATP:nicotinamide-nucleotide adenylyltransferase, EC 2.7.7.1, 2.7.7.18
   ATP + Nicotinate ribonucleotide ⇌ PPi + Deamido-NAD  (cytosol)
   Genes: smc03778
   Note: PROTEIN_ASSOCIATION:nadD;KEGG_RID:R03005;PROTEIN_CLASS:2.7.7.1

5. Deamino-NAD+:ammonia ligase (AMP-forming), EC 6.3.1.5, 6.3.5.1
   ATP + NH3 + Deamido-NAD → NAD + PPi + AMP  (cytosol)
   Genes: smb20649 or smc00161
   Note: PROTEIN_ASSOCIATION:(nadE or nadE);KEGG_RID:R00189;PROTEIN_CLASS:6.3.1.5

6. Nicotinate D-ribonucleotide:pyrophosphate phosphoribosyltransferase, EC 2.4.2.11
   PPi + Nicotinate ribonucleotide ⇌ H+ + Niacin + PRPP  (cytosol)
   Genes: smc02276
   Note: PROTEIN_ASSOCIATION:pncB;KEGG_RID:R01724;PROTEIN_CLASS:2.4.2.11